P3_A8 (Mvgnu/glyclact): Nucleotide Metabolism
Organism: an organism or community that the file does not name
35 reactions and 11 genes.
The model file names no subsystems; reactions are grouped by the subsystem or pathway that their identifiers have in BiGG, VMH, KEGG or MetaCyc, so a group may be only a fragment of its pathway.

1. Adenylate kinase (Inorganic triphosphate), EC 2.7.4.3
   AMP + Inorganic triphosphate <=> ADP + Diphosphate  (cytosol)
   Genes: LAMEPOGC_05836

2. Adenylate kinase (Inorganic triphosphate)
   AMP + Inorganic triphosphate <=> ADP + Diphosphate  (cytosol)
   Genes: LAMEPOGC_05836

3. ADPribose diphosphatase
   ADPribose + H2O => AMP + Alpha-D-Ribose 5-phosphate + 2 H+  (cytosol)
   Genes: LAMEPOGC_00214

4. DTTP cytidine 5'-phosphotransferase
   Cytidine + DTTP <=> CMP + DTDP + H+  (cytosol)
   Genes: LAMEPOGC_05877

5. NAD kinase dTTP
   DTTP + NAD+ <=> DTDP + NADP+ + H+  (cytosol)
   Genes: LAMEPOGC_02683

6. CMP deaminase, EC 3.5.4.12
   CMP + H2O + H+ => Ammonium + UMP  (cytosol)
   Genes: LAMEPOGC_02331

7. CTP synthase  NH3, EC 6.3.4.2
   ATP + Ammonium + UTP => ADP + CTP + 2 H+ + Phosphate  (cytosol)
   Genes: LAMEPOGC_05969

8. Cytidine kinase (ATP)
   ATP + Cytidine => ADP + CMP + H+  (cytosol)
   Genes: LAMEPOGC_05877

9. Cytidine kinase (GTP)
   Cytidine + GTP => CMP + GDP + H+  (cytosol)
   Genes: LAMEPOGC_05877

10. Cytidylate kinase (dCMP,dGTP)
   Cytidine + DGTP <=> CMP + DGDP + H+  (cytosol)
   Genes: LAMEPOGC_05877

11. DATP cytidine 5'-phosphotransferase
   Cytidine + DATP => CMP + DADP + H+  (cytosol)
   Genes: LAMEPOGC_05877

12. Deoxyadenosine kinase
   ATP + Deoxyadenosine => ADP + DAMP + H+  (cytosol)
   Genes: LAMEPOGC_01313

13. DATP uridine 5'-phosphotransferase
   DATP + Uridine => DADP + UMP + H+  (cytosol)
   Genes: LAMEPOGC_05877

14. DCTP cytidine 5'-phosphotransferase
   Cytidine + DCTP => CMP + DCDP + H+  (cytosol)
   Genes: LAMEPOGC_05877

15. ATP deoxyguanosine 5'-phosphotransferase
   ATP + Deoxyguanosine => ADP + DGMP + H+  (cytosol)
   Genes: LAMEPOGC_01313

16. DGTP uridine 5'-phosphotransferase
   DGTP + Uridine => DGDP + UMP + H+  (cytosol)
   Genes: LAMEPOGC_05877

17. DTTP uridine 5'-phosphotransferase
   DTTP + Uridine => DTDP + UMP + H+  (cytosol)
   Genes: LAMEPOGC_05877

18. DUTP cytidine 5'-phosphotransferase
   Cytidine + DUTP => CMP + DUDP + H+  (cytosol)
   Genes: LAMEPOGC_05877

19. DUTP uridine 5'-phosphotransferase
   DUTP + Uridine => DUDP + UMP + H+  (cytosol)
   Genes: LAMEPOGC_05877

20. 5-Methylcytosine aminohydrolase, EC 3.5.4.1
   5-Methylcytosine + H2O + H+ => Ammonium + Thymine  (cytosol)
   Genes: LAMEPOGC_05943

21. Purine-nucleoside phosphorylase (Deoxyguanosine)
   Deoxyguanosine + Phosphate <=> 2-Deoxy-D-ribose 1-phosphate + Guanine  (cytosol)

22. Deoxyuridine phosphorylase
   Deoxyuridine + Phosphate <=> 2-Deoxy-D-ribose 1-phosphate + Uracil  (cytosol)
   Genes: LAMEPOGC_01163

23. Purine-nucleoside phosphorylase (Deoxyinosine)
   Deoxyinosine + Phosphate <=> 2-Deoxy-D-ribose 1-phosphate + Hypoxanthine  (cytosol)

24. Pyrimidine-nucleoside phosphorylase (cytosine)
   Cytidine + Phosphate <=> Cytosine + Alpha-D-Ribose 1-phosphate  (cytosol)
   Genes: LAMEPOGC_01163

25. Pyrimidine-nucleoside phosphorylase (uracil)
   Phosphate + Uridine => Alpha-D-Ribose 1-phosphate + Uracil  (cytosol)
   Genes: LAMEPOGC_01163

26. Thymidine kinase (ATP:thymidine)
   ATP + Thymidine => ADP + DTMP + H+  (cytosol)
   Genes: LAMEPOGC_04518

27. UTP cytidine 5'-phosphotransferase
   Cytidine + UTP => CMP + UDP + H+  (cytosol)
   Genes: LAMEPOGC_05877

28. DCTP uridine 5'-phosphotransferase
   DCTP + Uridine => DCDP + UMP + H+  (cytosol)
   Genes: LAMEPOGC_05877

29. UTP uridine 5'-phosphotransferase
   Uridine + UTP => UDP + UMP + H+  (cytosol)
   Genes: LAMEPOGC_05877

30. Uridine kinase (ATP:Uridine)
   ATP + Uridine => ADP + UMP + H+  (cytosol)
   Genes: LAMEPOGC_05877

31. Uridine kinase (GTP:Uridine)
   GTP + Uridine => GDP + UMP + H+  (cytosol)
   Genes: LAMEPOGC_05877

32. Uridine kinase (ITP:Uridine)
   ITP + Uridine => IDP + UMP + H+  (cytosol)
   Genes: LAMEPOGC_05877

33. ITP cytidine 5'-phosphotransferase
   Cytidine + ITP => CMP + IDP + H+  (cytosol)
   Genes: LAMEPOGC_00717

34. Deoxyuridine kinase (ATP:Deoxyuridine)
   ATP + Deoxyuridine => ADP + DUMP + H+  (cytosol)
   Genes: LAMEPOGC_04518

35. 5'-nucleotidase (dUMP)
   DUMP + H2O => Deoxyuridine + Phosphate  (cytosol)
   Genes: LAMEPOGC_04518

Genes: LAMEPOGC_05836, LAMEPOGC_00214, LAMEPOGC_05877, LAMEPOGC_02331, LAMEPOGC_05969, LAMEPOGC_01313, LAMEPOGC_04518, LAMEPOGC_01163, LAMEPOGC_05943, LAMEPOGC_02683, LAMEPOGC_00717